One subsystem of 374930.9 (emmamglass/PATHGENN), a genome-scale metabolic model of Haemophilus influenzae PittEE: 11 reactions and 10 genes.
The model file names no subsystems; reactions are grouped by the subsystem or pathway that their identifiers have in BiGG, VMH, KEGG or MetaCyc, so a group may be only a fragment of its pathway.
The model names genes by KEGG entries, such as hip:CGSHiEE_00915. These are probably homologs, not this organism's own genes.

1. Hydroxymethylpyrimidine Kinase (Phosphorylating), EC 2.7.1.49
   Toxopyrimidine + ATP ⇌ ADP + H+ + 4-Amino-5-phosphomethyl-2-methylpyrimidine  (cytosol)
   Genes: hip:CGSHiEE_00915

2. Hydroxymethylpyrimidine Phosphokinase, EC 2.7.4.7
   4-Amino-5-phosphomethyl-2-methylpyrimidine + ATP ⇌ 4-Amino-2-methyl-5-diphosphomethylpyrimidine + ADP  (cytosol)
   Genes: hip:CGSHiEE_00915

3. Tmp-Ppase, EC 2.5.1.3
   4-Methyl-5--2-phosphoethyl-thiazole + H+ + 4-Amino-2-methyl-5-diphosphomethylpyrimidine ⇌ PPi + Thiamine phosphate  (cytosol)
   Genes: hit:NTHI0542

4. Rxnqt-4191.D, EC 3.1.3.-, 3.1.3.100, 3.1.3.2
   Thiamine phosphate + H2O → Thiamin + Phosphate + H+  (cytosol)
   Genes: hip:CGSHiEE_03460 or psuu:Psuf_007680 or llm:llmg_1854

5. Thiamin Monophosphate Phosphohydrolase, EC 3.1.3.-, 3.1.3.100, 3.1.3.2
   Phosphate + H+ + Thiamin → H2O + Thiamine phosphate  (cytosol)

6. Thiamin Diphosphate Phosphohydrolase, EC 3.6.1.15
   H2O + TPP ⇌ Phosphate + H+ + Thiamine phosphate  (cytosol)
   Genes: hip:CGSHiEE_03460 or psuu:Psuf_007680

7. ATP:thiamin-phosphate phosphotransferase, EC 2.7.4.16
   ATP + Thiamine phosphate → ADP + TPP  (cytosol)
   Genes: hip:CGSHiEE_05150

8. ATP:thiamine phosphotransferase, EC 2.7.1.89
   ADP + Thiamine phosphate → ATP + Thiamin  (cytosol)
   Genes: zal:AZF00_06200

9. 1-Deoxy-D-Xylulose-5-Phosphate Synthase, EC 2.2.1.7
   Pyruvate + H+ + Glyceraldehyde3-phosphate → CO2 + 1-deoxy-D-xylulose5-phosphate  (cytosol)
   Genes: hip:CGSHiEE_04795

10. Hydroxyethylthiazole Kinase, EC 2.7.1.50
   4-Methyl-5--2-hydroxyethyl-thiazole + ATP ⇌ ADP + H+ + 4-Methyl-5--2-phosphoethyl-thiazole  (cytosol)
   Genes: hip:CGSHiEE_00920

11. Thiamin Hydrolase, EC 3.5.99.2
   Toxopyrimidine + 4-Methyl-5--2-hydroxyethyl-thiazole → H2O + Thiamin  (cytosol)
   Genes: hip:CGSHiEE_01220

Subsystem: Thiamine metabolism